A KEGG organism pathway
Organism: Salmonella enterica subsp. enterica serovar Typhimurium 14028S (Prokaryotes > Bacteria > Enterobacteria > Salmonella) (part 3 of 10)
Genes are placed on KEGG's reference pathway by orthology. The organism may not use every step.

Reaction sequence 15
10. Pimeloyl-[acyl-carrier protein] methyl ester <=> Pimeloyl-[acyl-carrier protein]. Pimeloyl-[acyl-carrier protein] methyl ester + H2O <=> Pimeloyl-[acyl-carrier protein] + Methanol (R09725, EC 3.1.1.85). Catalysed by pimeloyl-[acyl-carrier protein] methyl ester esterase: bioH (STM14_4226).

Reaction sequence 16
1. GTP <=> 2,5-Diamino-6-(5-phospho-D-ribosylamino)pyrimidin-4(3H)-one. GTP + 4 H2O <=> Formate + 2,5-Diamino-6-(5-phospho-D-ribosylamino)pyrimidin-4(3H)-one + 2 Orthophosphate (R00425, EC 3.5.4.25). Catalysed by GTP cyclohydrolase II: ribA (STM14_2069).
2. 2,5-Diamino-6-(5-phospho-D-ribosylamino)pyrimidin-4(3H)-one <=> 5-Amino-6-(5'-phosphoribosylamino)uracil. 2,5-Diamino-6-(5-phospho-D-ribosylamino)pyrimidin-4(3H)-one + H2O <=> 5-Amino-6-(5'-phosphoribosylamino)uracil + Ammonia (R03459, EC 3.5.4.26). Catalysed by diaminohydroxyphosphoribosylaminopyrimidine deaminase / 5-amino-6-(5-phosphoribosylamino)uracil reductase: ribD (STM14_0493).
3. 5-Amino-6-(5'-phosphoribosylamino)uracil <=> 5-Amino-6-(5'-phospho-D-ribitylamino)uracil. 5-Amino-6-(5'-phospho-D-ribitylamino)uracil + NADP+ <=> 5-Amino-6-(5'-phosphoribosylamino)uracil + NADPH + H+ (R03458, EC 1.1.1.193). Catalysed by diaminohydroxyphosphoribosylaminopyrimidine deaminase / 5-amino-6-(5-phosphoribosylamino)uracil reductase: ribD.
4. 5-Amino-6-(5'-phospho-D-ribitylamino)uracil <=> 5-Amino-6-(1-D-ribitylamino)uracil. 5-Amino-6-(5'-phospho-D-ribitylamino)uracil + H2O <=> 5-Amino-6-(1-D-ribitylamino)uracil + Orthophosphate (R07280, EC 3.1.3.104). Catalysed by FMN hydrolase / 5-amino-6-(5-phospho-D-ribitylamino)uracil phosphatase: STM14_1017; FMN hydrolase / 5-amino-6-(5-phospho-D-ribitylamino)uracil phosphatase: yigB (STM14_4751).
5. New starting compound: D-Ribulose 5-phosphate <=> L-3,4-Dihydroxybutan-2-one 4-phosphate. D-Ribulose 5-phosphate <=> L-3,4-Dihydroxybutan-2-one 4-phosphate + Formate (R07281, EC 4.1.99.12). Catalysed by 3,4-dihydroxy 2-butanone 4-phosphate synthase: ribB (STM14_3869).
6. 5-Amino-6-(1-D-ribitylamino)uracil + L-3,4-Dihydroxybutan-2-one 4-phosphate <=> 6,7-Dimethyl-8-(D-ribityl)lumazine. 5-Amino-6-(1-D-ribitylamino)uracil + L-3,4-Dihydroxybutan-2-one 4-phosphate <=> 6,7-Dimethyl-8-(D-ribityl)lumazine + 2 H2O + Orthophosphate (R04457, EC 2.5.1.78). Catalysed by 6,7-dimethyl-8-ribityllumazine synthase: ribH (STM14_0494).
7. 6,7-Dimethyl-8-(D-ribityl)lumazine <=> Riboflavin. 2 6,7-Dimethyl-8-(D-ribityl)lumazine <=> Riboflavin + 5-Amino-6-(1-D-ribitylamino)uracil (R00066, EC 2.5.1.9). Catalysed by riboflavin synthase: ribE (STM14_1723).
8. Riboflavin <=> FMN. ATP + Riboflavin <=> ADP + FMN (R00549, EC 2.7.1.26). Catalysed by riboflavin kinase / FMN adenylyltransferase: ribF (STM14_0054).
9. FMN <=> FAD. ATP + FMN <=> Diphosphate + FAD (R00161, EC 2.7.7.2). Catalysed by riboflavin kinase / FMN adenylyltransferase: ribF.

Reaction sequence 17
1. Chorismate <=> Isochorismate (R01717, EC 5.4.4.2). Catalysed by isochorismate synthase: entC (STM14_0693); menaquinone-specific isochorismate synthase: menF (STM14_2848).
2. Isochorismate <=> 2-Succinyl-5-enolpyruvyl-6-hydroxy-3-cyclohexene-1-carboxylate. Isochorismate + 2-Oxoglutarate <=> 2-Succinyl-5-enolpyruvyl-6-hydroxy-3-cyclohexene-1-carboxylate + CO2 (R08165, EC 2.2.1.9). Catalysed by 2-succinyl-5-enolpyruvyl-6-hydroxy-3-cyclohexene-1-carboxylate synthase: menD (STM14_2847).
3. 2-Succinyl-5-enolpyruvyl-6-hydroxy-3-cyclohexene-1-carboxylate <=> (1R,6R)-6-Hydroxy-2-succinylcyclohexa-2,4-diene-1-carboxylate. 2-Succinyl-5-enolpyruvyl-6-hydroxy-3-cyclohexene-1-carboxylate <=> (1R,6R)-6-Hydroxy-2-succinylcyclohexa-2,4-diene-1-carboxylate + Pyruvate (R08166, EC 4.2.99.20). Catalysed by 2-succinyl-6-hydroxy-2,4-cyclohexadiene-1-carboxylate synthase: yfbB (STM14_2846).
4. (1R,6R)-6-Hydroxy-2-succinylcyclohexa-2,4-diene-1-carboxylate <=> 2-Succinylbenzoate. 2-Succinylbenzoate + H2O <=> (1R,6R)-6-Hydroxy-2-succinylcyclohexa-2,4-diene-1-carboxylate (R04031, EC 4.2.1.113). Catalysed by o-succinylbenzoate synthase: menC (STM14_2844).
5. 2-Succinylbenzoate <=> 2-Succinylbenzoyl-CoA. ATP + 2-Succinylbenzoate + CoA <=> AMP + Diphosphate + 2-Succinylbenzoyl-CoA (R04030, EC 6.2.1.26). Catalysed by o-succinylbenzoate---CoA ligase: menE (STM14_2843).
6. 2-Succinylbenzoyl-CoA <=> 1,4-Dihydroxy-2-naphthoyl-CoA. 2-Succinylbenzoyl-CoA <=> 1,4-Dihydroxy-2-naphthoyl-CoA + H2O (R07263, EC 4.1.3.36). Catalysed by naphthoate synthase: menB (STM14_2845).
7. 1,4-Dihydroxy-2-naphthoyl-CoA <=> 1,4-Dihydroxy-2-naphthoate. 1,4-Dihydroxy-2-naphthoyl-CoA + H2O <=> 1,4-Dihydroxy-2-naphthoate + CoA (R07262, EC 3.1.2.28). Catalysed by 1,4-dihydroxy-2-naphthoyl-CoA hydrolase: STM14_1660.
8. 1,4-Dihydroxy-2-naphthoate + all-trans-Polyprenyl diphosphate <=> Demethylmenaquinol. all-trans-Polyprenyl diphosphate + 1,4-Dihydroxy-2-naphthoate <=> Demethylmenaquinol + Diphosphate + CO2 (R10757, EC 2.5.1.74). Catalysed by 1,4-dihydroxy-2-naphthoate polyprenyltransferase: menA (STM14_4918).
9. Demethylmenaquinol <=> Menaquinol. Demethylmenaquinol + S-Adenosyl-L-methionine <=> Menaquinol + S-Adenosyl-L-homocysteine (R09736, EC 2.1.1.163). Catalysed by demethylmenaquinone methyltransferase / 2-methoxy-6-polyprenyl-1,4-benzoquinol methylase: ubiE (STM14_4776).

Reaction sequence 18
1. Chorismate <=> 4-Hydroxybenzoate. 4-Hydroxybenzoate + Pyruvate <=> Chorismate (R01302, EC 4.1.3.40). Catalysed by chorismate lyase: ubiC (STM14_5090).
2. 4-Hydroxybenzoate + all-trans-Polyprenyl diphosphate <=> 4-Hydroxy-3-polyprenylbenzoate. all-trans-Polyprenyl diphosphate + 4-Hydroxybenzoate <=> 4-Hydroxy-3-polyprenylbenzoate + Diphosphate (R05000, EC 2.5.1.39). Catalysed by 4-hydroxybenzoate polyprenyltransferase: ubiA (STM14_5091).
3. 4-Hydroxy-3-polyprenylbenzoate <=> 2-Polyprenylphenol. 2-Polyprenylphenol + CO2 <=> 4-Hydroxy-3-polyprenylbenzoate (R04985, EC 4.1.1.98). Catalysed by 4-hydroxy-3-polyprenylbenzoate decarboxylase: yigC (STM14_4785); flavin prenyltransferase: ubiX (STM14_2903), STM14_3523.
4. 2-Polyprenylphenol <=> 2-Polyprenyl-6-hydroxyphenol. 2-Polyprenylphenol + NADPH + H+ + Oxygen <=> 2-Polyprenyl-6-hydroxyphenol + NADP+ + H2O (R08768, EC 1.14.13.240). Catalysed by 2-polyprenylphenol 6-hydroxylase: visC (STM14_3692).
5. 2-Polyprenyl-6-hydroxyphenol <=> 2-Polyprenyl-6-methoxyphenol. 2-Polyprenyl-6-hydroxyphenol + S-Adenosyl-L-methionine <=> 2-Polyprenyl-6-methoxyphenol + S-Adenosyl-L-homocysteine (R08769, EC 2.1.1.222). Catalysed by 2-polyprenyl-6-hydroxyphenyl methylase / 3-demethylubiquinone-9 3-methyltransferase: ubiG (STM14_2810).
6. 2-Polyprenyl-6-methoxyphenol <=> 2-Methoxy-6-all-trans-polyprenyl-1,4-benzoquinol. 2-Polyprenyl-6-methoxyphenol + Oxygen <=> 2-Methoxy-6-all-trans-polyprenyl-1,4-benzoquinol + H2O (R12658, EC 1.14.13.-). Catalysed by 2-octaprenyl-6-methoxyphenol hydroxylase: ubiH (STM14_3694).
7. 2-Methoxy-6-all-trans-polyprenyl-1,4-benzoquinol <=> 5-Methoxy-2-methyl-3-(all-trans-polyprenyl)benzene-1,4-diol. S-Adenosyl-L-methionine + 2-Methoxy-6-all-trans-polyprenyl-1,4-benzoquinol <=> S-Adenosyl-L-homocysteine + 5-Methoxy-2-methyl-3-(all-trans-polyprenyl)benzene-1,4-diol (R09737, EC 2.1.1.201). Catalysed by demethylmenaquinone methyltransferase / 2-methoxy-6-polyprenyl-1,4-benzoquinol methylase: ubiE.
8. 5-Methoxy-2-methyl-3-(all-trans-polyprenyl)benzene-1,4-diol <=> 3-Demethylubiquinol. 5-Methoxy-2-methyl-3-(all-trans-polyprenyl)benzene-1,4-diol + Reduced acceptor + Oxygen <=> 3-Demethylubiquinol + Acceptor + H2O (R12067, EC 1.14.99.60). Catalysed by 3-demethoxyubiquinol 3-hydroxylase: ubiF (STM14_0782).
9. 3-Demethylubiquinol <=> Ubiquinol. S-Adenosyl-L-methionine + 3-Demethylubiquinol <=> S-Adenosyl-L-homocysteine + Ubiquinol (R12657, EC 2.1.1.64). Catalysed by 2-polyprenyl-6-hydroxyphenyl methylase / 3-demethylubiquinone-9 3-methyltransferase: ubiG.

Reaction sequence 19
1. D-Glyceraldehyde 3-phosphate + Pyruvate <=> 1-Deoxy-D-xylulose 5-phosphate. Pyruvate + D-Glyceraldehyde 3-phosphate <=> 1-Deoxy-D-xylulose 5-phosphate + CO2 (R05636, EC 2.2.1.7). Catalysed by 1-deoxy-D-xylulose-5-phosphate synthase: dxs (STM14_0500).
2. 1-Deoxy-D-xylulose 5-phosphate <=> 2-C-Methyl-D-erythritol 4-phosphate. 2-C-Methyl-D-erythritol 4-phosphate + NADP+ <=> 1-Deoxy-D-xylulose 5-phosphate + NADPH + H+ (R05688, EC 1.1.1.267). Catalysed by 1-deoxy-D-xylulose-5-phosphate reductoisomerase: dxr (STM14_0261).
3. 2-C-Methyl-D-erythritol 4-phosphate <=> 4-(Cytidine 5'-diphospho)-2-C-methyl-D-erythritol. 2-C-Methyl-D-erythritol 4-phosphate + CTP <=> 4-(Cytidine 5'-diphospho)-2-C-methyl-D-erythritol + Diphosphate (R05633, EC 2.7.7.60). Catalysed by 2-C-methyl-D-erythritol 4-phosphate cytidylyltransferase: ispD (STM14_3533).
4. 4-(Cytidine 5'-diphospho)-2-C-methyl-D-erythritol <=> 2-Phospho-4-(cytidine 5'-diphospho)-2-C-methyl-D-erythritol. 4-(Cytidine 5'-diphospho)-2-C-methyl-D-erythritol + ATP <=> 2-Phospho-4-(cytidine 5'-diphospho)-2-C-methyl-D-erythritol + ADP (R05634, EC 2.7.1.148). Catalysed by 4-diphosphocytidyl-2-C-methyl-D-erythritol kinase: ipk (STM14_2150).
5. 2-Phospho-4-(cytidine 5'-diphospho)-2-C-methyl-D-erythritol <=> 2-C-Methyl-D-erythritol 2,4-cyclodiphosphate. 2-Phospho-4-(cytidine 5'-diphospho)-2-C-methyl-D-erythritol <=> 2-C-Methyl-D-erythritol 2,4-cyclodiphosphate + CMP (R05637, EC 4.6.1.12). Catalysed by 2-C-methyl-D-erythritol 2,4-cyclodiphosphate synthase: ispF (STM14_3532).
6. 2-C-Methyl-D-erythritol 2,4-cyclodiphosphate <=> 1-Hydroxy-2-methyl-2-butenyl 4-diphosphate. 2-C-Methyl-D-erythritol 2,4-cyclodiphosphate + 2 Reduced ferredoxin <=> 1-Hydroxy-2-methyl-2-butenyl 4-diphosphate + H2O + 2 Oxidized ferredoxin (R08689, EC 1.17.7.1). Catalysed by (E)-4-hydroxy-3-methylbut-2-enyl-diphosphate synthase: ispG (STM14_3094). Alternatively: 1-Hydroxy-2-methyl-2-butenyl 4-diphosphate + H2O + Oxidized flavodoxin <=> 2-C-Methyl-D-erythritol 2,4-cyclodiphosphate + Reduced flavodoxin (R10859, EC 1.17.7.3). Catalysed by (E)-4-hydroxy-3-methylbut-2-enyl-diphosphate synthase: ispG.
7. 1-Hydroxy-2-methyl-2-butenyl 4-diphosphate <=> Isopentenyl diphosphate. 1-Hydroxy-2-methyl-2-butenyl 4-diphosphate + 2 Reduced ferredoxin + 2 H+ <=> Isopentenyl diphosphate + 2 Oxidized ferredoxin + H2O (R05884, EC 1.17.7.4). Catalysed by 4-hydroxy-3-methylbut-2-en-1-yl diphosphate reductase: ispH (STM14_0059).
8. Isopentenyl diphosphate <=> Dimethylallyl diphosphate (R01123, EC 5.3.3.2). Catalysed by isopentenyl-diphosphate Delta-isomerase: idi (STM14_3671).

Reaction sequence 20 (genes listed for only part of it)
1. Sulfur-carrier protein <=> Adenylyl-[sulfur-carrier protein]. Sulfur-carrier protein + ATP <=> Adenylyl-[sulfur-carrier protein] + Diphosphate (R07459, EC 2.7.7.73). Catalysed by sulfur carrier protein ThiS adenylyltransferase: thiF (STM14_5003).
2. Adenylyl-[sulfur-carrier protein] <=> Thiocarboxy-[sulfur-carrier protein]. [Enzyme]-S-sulfanylcysteine + Adenylyl-[sulfur-carrier protein] + Reduced acceptor <=> AMP + Thiocarboxy-[sulfur-carrier protein] + [Enzyme]-cysteine + Acceptor (R07461, EC 2.8.1.4). Catalysed by tRNA uracil 4-sulfurtransferase: thiI (STM14_0503).
3. New starting compound: L-Tyrosine <=> Iminoglycine. L-Tyrosine + S-Adenosyl-L-methionine + Reduced acceptor <=> Iminoglycine + 4-Cresol + 5'-Deoxyadenosine + L-Methionine + Acceptor (R10246, EC 4.1.99.19). Catalysed by 2-iminoacetate synthase: thiH (STM14_5000).
4. 1-Deoxy-D-xylulose 5-phosphate + Iminoglycine + Thiocarboxy-[sulfur-carrier protein] <=> 2-[(2R,5Z)-2-Carboxy-4-methylthiazol-5(2H)-ylidene]ethyl phosphate. 1-Deoxy-D-xylulose 5-phosphate + Iminoglycine + Thiocarboxy-[sulfur-carrier protein] <=> 2-[(2R,5Z)-2-Carboxy-4-methylthiazol-5(2H)-ylidene]ethyl phosphate + Sulfur-carrier protein + 2 H2O (R10247, EC 2.8.1.10). Catalysed by thiazole synthase: thiG (STM14_5001).
5. 2-[(2R,5Z)-2-Carboxy-4-methylthiazol-5(2H)-ylidene]ethyl phosphate <=> 2-(2-Carboxy-4-methylthiazol-5-yl)ethyl phosphate. Reaction R09977. No gene is listed for this step.
6. New starting compound: Aminoimidazole ribotide <=> 4-Amino-2-methyl-5-(phosphooxymethyl)pyrimidine. Aminoimidazole ribotide + S-Adenosyl-L-methionine <=> 4-Amino-2-methyl-5-(phosphooxymethyl)pyrimidine + 5'-Deoxyadenosine + L-Methionine + Formate + CO (R03472, EC 4.1.99.17). Catalysed by phosphomethylpyrimidine synthase: thiC (STM14_5005).
7. 4-Amino-2-methyl-5-(phosphooxymethyl)pyrimidine <=> 4-Amino-5-hydroxymethyl-2-methylpyrimidine diphosphate. ATP + 4-Amino-2-methyl-5-(phosphooxymethyl)pyrimidine <=> ADP + 4-Amino-5-hydroxymethyl-2-methylpyrimidine diphosphate (R04509, EC 2.7.4.7). Catalysed by hydroxymethylpyrimidine/phosphomethylpyrimidine kinase: thiD (STM14_2647).
8. 4-Amino-5-hydroxymethyl-2-methylpyrimidine diphosphate + 2-(2-Carboxy-4-methylthiazol-5-yl)ethyl phosphate <=> Thiamin monophosphate. 4-Amino-5-hydroxymethyl-2-methylpyrimidine diphosphate + 2-(2-Carboxy-4-methylthiazol-5-yl)ethyl phosphate <=> Thiamin monophosphate + Diphosphate + CO2 (R10712, EC 2.5.1.3). Catalysed by thiamine-phosphate pyrophosphorylase: thiE (STM14_5004).
9. Thiamin monophosphate <=> Thiamin diphosphate. ATP + Thiamin monophosphate <=> ADP + Thiamin diphosphate (R00617, EC 2.7.4.16). Catalysed by thiamine-monophosphate kinase: thiL (STM14_0496).

Reaction sequence 21
1. ADP <=> dADP. dADP + Thioredoxin disulfide + H2O <=> Thioredoxin + ADP (R02017, EC 1.17.4.1). Catalysed by ribonucleoside-diphosphate reductase alpha chain: nrdA (STM14_2812), nrdE (STM14_3389); ribonucleoside-diphosphate reductase beta chain: nrdB (STM14_2813), nrdF (STM14_3390).
2. dADP <=> dATP. ATP + dADP <=> ADP + dATP (R01137, EC 2.7.4.6). Catalysed by nucleoside-diphosphate kinase: ndk (STM14_3098).
3. New starting compound: GDP <=> dGDP. dGDP + Thioredoxin disulfide + H2O <=> GDP + Thioredoxin (R02019, EC 1.17.4.1). Catalysed by ribonucleoside-diphosphate reductase alpha chain: nrdA, nrdE; ribonucleoside-diphosphate reductase beta chain: nrdB, nrdF.
4. dGDP <=> dGTP. ATP + dGDP <=> ADP + dGTP (R01857, EC 2.7.4.6). Catalysed by nucleoside-diphosphate kinase: ndk.
5. New starting compound: CDP <=> dCDP. dCDP + Thioredoxin disulfide + H2O <=> Thioredoxin + CDP (R02024, EC 1.17.4.1). Catalysed by ribonucleoside-diphosphate reductase alpha chain: nrdA, nrdE; ribonucleoside-diphosphate reductase beta chain: nrdB, nrdF.
6. dCDP <=> dCTP. ATP + dCDP <=> ADP + dCTP (R02326, EC 2.7.4.6). Catalysed by nucleoside-diphosphate kinase: ndk.
7. New starting compound: UDP <=> dUDP. dUDP + Thioredoxin disulfide + H2O <=> Thioredoxin + UDP (R02018, EC 1.17.4.1). Catalysed by ribonucleoside-diphosphate reductase alpha chain: nrdA, nrdE; ribonucleoside-diphosphate reductase beta chain: nrdB, nrdF.
8. dUDP <=> dUTP. ATP + dUDP <=> ADP + dUTP (R02331, EC 2.7.4.6). Catalysed by nucleoside-diphosphate kinase: ndk.

Reaction sequence 22
1. Oxaloacetate <=> Phosphoenolpyruvate. ATP + Oxaloacetate <=> ADP + Phosphoenolpyruvate + CO2 (R00341, EC 4.1.1.49). Catalysed by phosphoenolpyruvate carboxykinase (ATP): pckA (STM14_4215).
2. Phosphoenolpyruvate <=> 2-Phospho-D-glycerate. Reaction R00658 (eno), as in step 9 of reaction sequence 11.
3. 2-Phospho-D-glycerate <=> 3-Phospho-D-glycerate. Reaction R01518 (gpmA, pmgI, gpmB), as in step 8 of reaction sequence 11.
4. 3-Phospho-D-glycerate <=> 3-Phospho-D-glyceroyl phosphate. Reaction R01512 (pgk), as in step 7 of reaction sequence 11.
5. 3-Phospho-D-glyceroyl phosphate <=> D-Glyceraldehyde 3-phosphate. Reaction R01061 (gapA), as in step 6 of reaction sequence 11.
6. D-Glyceraldehyde 3-phosphate <=> Glycerone phosphate. Reaction R01015 (tpiA), as in step 5 of reaction sequence 11.
7. Glycerone phosphate + D-Glyceraldehyde 3-phosphate <=> D-Fructose 1,6-bisphosphate. Reaction R01068 (fba, fbaB), as in step 4 of reaction sequence 11.
8. D-Fructose 1,6-bisphosphate <=> D-Fructose 6-phosphate. D-Fructose 1,6-bisphosphate + H2O <=> D-Fructose 6-phosphate + Orthophosphate (R00762, EC 3.1.3.11). Catalysed by fructose-1,6-bisphosphatase II: glpX (STM14_4911); fructose-1,6-bisphosphatase I: fbp (STM14_5302).

Reaction sequence 23
1. L-Glutamyl-tRNA(Glu) <=> (S)-4-Amino-5-oxopentanoate. Reaction R04109 (hemA), as in step 2 of reaction sequence 8.
2. (S)-4-Amino-5-oxopentanoate <=> 5-Aminolevulinate. Reaction R02272 (hemL), as in step 3 of reaction sequence 8.
3. 5-Aminolevulinate <=> Porphobilinogen. Reaction R00036 (hemB), as in step 4 of reaction sequence 8.
4. Porphobilinogen <=> Hydroxymethylbilane. Reaction R00084 (hemC), as in step 5 of reaction sequence 8.
5. Hydroxymethylbilane <=> Uroporphyrinogen III. Reaction R03165 (hemD), as in step 6 of reaction sequence 8.
6. Uroporphyrinogen III <=> Precorrin 2. 2 S-Adenosyl-L-methionine + Uroporphyrinogen III <=> 2 S-Adenosyl-L-homocysteine + Precorrin 2 (R03194, EC 2.1.1.107). Catalysed by uroporphyrin-III C-methyltransferase / precorrin-2 dehydrogenase / sirohydrochlorin ferrochelatase: cysG (STM14_4187); uroporphyrin-III C-methyltransferase: hemX (STM14_4735).
7. Precorrin 2 <=> Sirohydrochlorin. Precorrin 2 + NAD+ <=> Sirohydrochlorin + NADH + H+ (R03947, EC 1.3.1.76). Catalysed by uroporphyrin-III C-methyltransferase / precorrin-2 dehydrogenase / sirohydrochlorin ferrochelatase: cysG.
8. Sirohydrochlorin <=> Siroheme. Siroheme + 2 H+ <=> Fe2+ + Sirohydrochlorin (R02864, EC 4.99.1.4). Catalysed by uroporphyrin-III C-methyltransferase / precorrin-2 dehydrogenase / sirohydrochlorin ferrochelatase: cysG.

Reaction sequence 24
1. Chorismate <=> 4-Hydroxybenzoate. Reaction R01302 (ubiC), as in step 1 of reaction sequence 18.
2. 4-Hydroxybenzoate + all-trans-Polyprenyl diphosphate <=> 4-Hydroxy-3-polyprenylbenzoate. Reaction R05000 (ubiA), as in step 2 of reaction sequence 18.
3. 4-Hydroxy-3-polyprenylbenzoate <=> 2-Polyprenylphenol. Reaction R04985 (yigC, ubiX, STM14_3523), as in step 3 of reaction sequence 18.
4. 2-Polyprenylphenol <=> 2-Polyprenyl-6-hydroxyphenol. 2-Polyprenylphenol + Prephenate + Acceptor <=> 2-Polyprenyl-6-hydroxyphenol + Phenylpyruvate + CO2 + Reduced acceptor (R13439, EC 1.97.1.15). Catalysed by 2-(all-trans-polyprenyl)phenol 6-hydroxylase (prephenate) UbiU: yhbU (STM14_3956); 2-(all-trans-polyprenyl)phenol 6-hydroxylase (prephenate) UbiV: yhbV (STM14_3957).
5. 2-Polyprenyl-6-hydroxyphenol <=> 2-Polyprenyl-6-methoxyphenol. Reaction R08769 (ubiG), as in step 5 of reaction sequence 18.
6. 2-Polyprenyl-6-methoxyphenol <=> 2-Methoxy-6-all-trans-polyprenyl-1,4-benzoquinol. 2-Polyprenyl-6-methoxyphenol + Prephenate + Acceptor <=> 2-Methoxy-6-all-trans-polyprenyl-1,4-benzoquinol + Phenylpyruvate + CO2 + Reduced acceptor (R13440, EC 1.97.1.15). Catalysed by 2-(all-trans-polyprenyl)phenol 6-hydroxylase (prephenate) UbiU: yhbU; 2-(all-trans-polyprenyl)phenol 6-hydroxylase (prephenate) UbiV: yhbV.
7. 2-Methoxy-6-all-trans-polyprenyl-1,4-benzoquinol <=> 5-Methoxy-2-methyl-3-(all-trans-polyprenyl)benzene-1,4-diol. Reaction R09737 (ubiE), as in step 7 of reaction sequence 18.
8. 5-Methoxy-2-methyl-3-(all-trans-polyprenyl)benzene-1,4-diol <=> 3-Demethylubiquinol. 5-Methoxy-2-methyl-3-(all-trans-polyprenyl)benzene-1,4-diol + Prephenate + Acceptor <=> 3-Demethylubiquinol + Phenylpyruvate + CO2 + Reduced acceptor (R13441, EC 1.97.1.15). Catalysed by 2-(all-trans-polyprenyl)phenol 6-hydroxylase (prephenate) UbiU: yhbU; 2-(all-trans-polyprenyl)phenol 6-hydroxylase (prephenate) UbiV: yhbV.
9. 3-Demethylubiquinol <=> Ubiquinol. Reaction R12657 (ubiG), as in step 9 of reaction sequence 18.

Reaction sequence 25
1. GTP <=> Formamidopyrimidine nucleoside triphosphate. Reaction R00428 (folE), as in step 1 of reaction sequence 3.
2. Formamidopyrimidine nucleoside triphosphate <=> 2,5-Diaminopyrimidine nucleoside triphosphate. Reaction R05046 (folE), as in step 2 of reaction sequence 3.
3. 2,5-Diaminopyrimidine nucleoside triphosphate <=> 2,5-Diamino-6-(5'-triphosphoryl-3',4'-trihydroxy-2'-oxopentyl)-amino-4-oxopyrimidine. Reaction R05048 (folE), as in step 3 of reaction sequence 3.
4. 2,5-Diamino-6-(5'-triphosphoryl-3',4'-trihydroxy-2'-oxopentyl)-amino-4-oxopyrimidine <=> 7,8-Dihydroneopterin 3'-triphosphate. Reaction R04639 (folE), as in step 4 of reaction sequence 3.
5. 7,8-Dihydroneopterin 3'-triphosphate <=> 6-Carboxy-5,6,7,8-tetrahydropterin. 7,8-Dihydroneopterin 3'-triphosphate + H2O <=> 6-Carboxy-5,6,7,8-tetrahydropterin + Acetaldehyde + Triphosphate (R09959, EC 4.1.2.50). Catalysed by 6-pyruvoyltetrahydropterin/6-carboxytetrahydropterin synthase: ptpS (STM14_3554).
6. 6-Carboxy-5,6,7,8-tetrahydropterin <=> 7-Carboxy-7-carbaguanine. 6-Carboxy-5,6,7,8-tetrahydropterin <=> 7-Carboxy-7-carbaguanine + Ammonia (R10002, EC 4.3.99.3). Catalysed by 7-carboxy-7-deazaguanine synthase: ygcF (STM14_3556).
7. 7-Carboxy-7-carbaguanine <=> 7-Cyano-7-carbaguanine. 2 ATP + Ammonia + 7-Carboxy-7-carbaguanine <=> 2 AMP + 2 Diphosphate + 7-Cyano-7-carbaguanine (R09978, EC 6.3.4.20). Catalysed by 7-cyano-7-deazaguanine synthase: ybaX (STM14_0539).
8. 7-Cyano-7-carbaguanine <=> 7-Aminomethyl-7-carbaguanine. 7-Aminomethyl-7-carbaguanine + 2 NADP+ <=> 7-Cyano-7-carbaguanine + 2 NADPH + 2 H+ (R07605, EC 1.7.1.13). Catalysed by 7-cyano-7-deazaguanine reductase: queF (STM14_3577).

Reaction sequence 26
1. Phosphoenolpyruvate + D-Erythrose 4-phosphate <=> 2-Dehydro-3-deoxy-D-arabino-heptonate 7-phosphate. Phosphoenolpyruvate + D-Erythrose 4-phosphate + H2O <=> 2-Dehydro-3-deoxy-D-arabino-heptonate 7-phosphate + Orthophosphate (R01826, EC 2.5.1.54). Catalysed by 3-deoxy-7-phosphoheptulonate synthase: aroG (STM14_0884), aroH (STM14_1635), aroF (STM14_3271).
2. 2-Dehydro-3-deoxy-D-arabino-heptonate 7-phosphate <=> 3-Dehydroquinate. 2-Dehydro-3-deoxy-D-arabino-heptonate 7-phosphate <=> 3-Dehydroquinate + Orthophosphate (R03083, EC 4.2.3.4). Catalysed by 3-dehydroquinate synthase: aroB (STM14_4198).
3. 3-Dehydroquinate <=> 3-Dehydroshikimate. 3-Dehydroquinate <=> 3-Dehydroshikimate + H2O (R03084, EC 4.2.1.10). Catalysed by 3-dehydroquinate dehydratase I: aroD (STM14_1649).
4. 3-Dehydroshikimate <=> Shikimate. Shikimate + NADP+ <=> 3-Dehydroshikimate + NADPH + H+ (R02413, EC 1.1.1.25, 1.1.1.282). Catalysed by shikimate dehydrogenase: aroE_2 (STM14_4104), aroE_3 (STM14_4654); quinate/shikimate dehydrogenase: aroE_1 (STM14_1650).
5. Shikimate <=> Shikimate 3-phosphate. ATP + Shikimate <=> ADP + Shikimate 3-phosphate (R02412, EC 2.7.1.71). Catalysed by shikimate kinase: aroL (STM14_0459), aroK (STM14_4199).
6. Shikimate 3-phosphate <=> 5-O-(1-Carboxyvinyl)-3-phosphoshikimate. Phosphoenolpyruvate + Shikimate 3-phosphate <=> Orthophosphate + 5-O-(1-Carboxyvinyl)-3-phosphoshikimate (R03460, EC 2.5.1.19). Catalysed by 3-phosphoshikimate 1-carboxyvinyltransferase: aroA (STM14_1106).
7. 5-O-(1-Carboxyvinyl)-3-phosphoshikimate <=> Chorismate. 5-O-(1-Carboxyvinyl)-3-phosphoshikimate <=> Chorismate + Orthophosphate (R01714, EC 4.2.3.5). Catalysed by chorismate synthase: aroC (STM14_2933).

Reaction sequence 27
1. D-Erythrose 4-phosphate <=> 4-Phospho-D-erythronate. D-Erythrose 4-phosphate + NAD+ + H2O <=> 4-Phospho-D-erythronate + NADH + H+ (R01825, EC 1.2.1.72). Catalysed by D-erythrose 4-phosphate dehydrogenase: epd (STM14_3710).
2. 4-Phospho-D-erythronate <=> 2-Oxo-3-hydroxy-4-phosphobutanoate. 4-Phospho-D-erythronate + NAD+ <=> 2-Oxo-3-hydroxy-4-phosphobutanoate + NADH + H+ (R04210, EC 1.1.1.290). Catalysed by erythronate-4-phosphate dehydrogenase: pdxB (STM14_2918).
3. 2-Oxo-3-hydroxy-4-phosphobutanoate <=> O-Phospho-4-hydroxy-L-threonine. O-Phospho-4-hydroxy-L-threonine + 2-Oxoglutarate <=> 2-Oxo-3-hydroxy-4-phosphobutanoate + L-Glutamate (R05085, EC 2.6.1.52). Catalysed by phosphoserine aminotransferase: serC (STM14_1105).
4. O-Phospho-4-hydroxy-L-threonine <=> 2-Amino-3-oxo-4-phosphonooxybutyrate. O-Phospho-4-hydroxy-L-threonine + NAD+ <=> 2-Amino-3-oxo-4-phosphonooxybutyrate + NADH + H+ (R05681, EC 1.1.1.262). Catalysed by 4-hydroxythreonine-4-phosphate dehydrogenase: pdxA_1 (STM14_0110).
5. 2-Amino-3-oxo-4-phosphonooxybutyrate <=> 3-Amino-2-oxopropyl phosphate. 2-Amino-3-oxo-4-phosphonooxybutyrate <=> 3-Amino-2-oxopropyl phosphate + CO2 (R07406, EC 1.1.1.262). Catalysed by 4-hydroxythreonine-4-phosphate dehydrogenase: pdxA_1.
6. 3-Amino-2-oxopropyl phosphate <=> Pyridoxine phosphate. 3-Amino-2-oxopropyl phosphate + 1-Deoxy-D-xylulose 5-phosphate <=> Pyridoxine phosphate + Orthophosphate + 2 H2O (R05838, EC 2.6.99.2). Catalysed by pyridoxine 5-phosphate synthase: pdxJ (STM14_3158).
7. Pyridoxine phosphate <=> Pyridoxal phosphate. Pyridoxine phosphate + Oxygen <=> Hydrogen peroxide + Pyridoxal phosphate (R00278, EC 1.4.3.5). Catalysed by pyridoxamine 5'-phosphate oxidase: pdxH (STM14_1746).

Reaction sequence 28
1. L-Lysine <=> Cadaverine. L-Lysine <=> Cadaverine + CO2 (R00462, EC 4.1.1.18). Catalysed by lysine decarboxylase: ldcC (STM14_0276), cadA (STM14_3138).
2. Cadaverine <=> 5-Aminopentanal. Cadaverine + 2-Oxoglutarate <=> 5-Aminopentanal + L-Glutamate (R12214, EC 2.6.1.82). Catalysed by putrescine aminotransferase: oat (STM14_3896).
3. 5-Aminopentanal <=> 5-Aminopentanoate. 5-Aminopentanal + NAD+ + H2O <=> 5-Aminopentanoate + NADH + H+ (R12215, EC 1.2.1.19). Catalysed by aminobutyraldehyde dehydrogenase: ydcW (STM14_1934).
4. 5-Aminopentanoate <=> 5-Oxopentanoate. 5-Aminopentanoate + 2-Oxoglutarate <=> 5-Oxopentanoate + L-Glutamate (R02274, EC 2.6.1.48). Catalysed by 4-aminobutyrate aminotransferase / (S)-3-amino-2-methylpropionate transaminase / 5-aminovalerate transaminase: gabT (STM14_3368).
5. 5-Oxopentanoate <=> Glutarate. 5-Oxopentanoate + NAD+ + H2O <=> Glutarate + NADH + H+ (R02401, EC 1.2.1.20). Catalysed by succinate-semialdehyde dehydrogenase / glutarate-semialdehyde dehydrogenase: gabD (STM14_3367), STM14_5430.
6. Glutarate + 2-Oxoglutarate <=> (S)-2-Hydroxyglutarate + Succinate. Glutarate + 2-Oxoglutarate + Oxygen <=> (S)-2-Hydroxyglutarate + Succinate + CO2 (R12216, EC 1.14.11.64). Catalysed by glutarate dioxygenase: STM14_3365.
7. (S)-2-Hydroxyglutarate <=> 2-Oxoglutarate. (S)-2-Hydroxyglutarate + Quinone <=> 2-Oxoglutarate + Hydroquinone (R12217, EC 1.1.5.13). Catalysed by (S)-2-hydroxyglutarate dehydrogenase: ygaF (STM14_3366).

Reaction sequence 29
1. D-Fructose 6-phosphate <=> D-Glucosamine 6-phosphate. L-Glutamine + D-Fructose 6-phosphate <=> L-Glutamate + D-Glucosamine 6-phosphate (R00768, EC 2.6.1.16). Catalysed by glutamine---fructose-6-phosphate transaminase (isomerizing): glmS (STM14_4656).
2. D-Glucosamine 6-phosphate <=> alpha-D-Glucosamine 1-phosphate. alpha-D-Glucosamine 1-phosphate <=> D-Glucosamine 6-phosphate (R02060, EC 5.4.2.10). Catalysed by phosphoglucosamine mutase: glmM (STM14_3977).
3. alpha-D-Glucosamine 1-phosphate <=> N-Acetyl-alpha-D-glucosamine 1-phosphate. Acetyl-CoA + alpha-D-Glucosamine 1-phosphate <=> CoA + N-Acetyl-alpha-D-glucosamine 1-phosphate (R05332, EC 2.3.1.157). Catalysed by bifunctional UDP-N-acetylglucosamine pyrophosphorylase / glucosamine-1-phosphate N-acetyltransferase: glmU (STM14_4657).
4. N-Acetyl-alpha-D-glucosamine 1-phosphate <=> UDP-N-acetyl-alpha-D-glucosamine. UTP + N-Acetyl-alpha-D-glucosamine 1-phosphate <=> Diphosphate + UDP-N-acetyl-alpha-D-glucosamine (R00416, EC 2.7.7.23). Catalysed by bifunctional UDP-N-acetylglucosamine pyrophosphorylase / glucosamine-1-phosphate N-acetyltransferase: glmU.

This pathway is Metabolic pathways - Salmonella enterica subsp. enterica serovar Typhimurium 14028S.
KEGG pathway seo01100
